dTDP-L-rhamnose biosynthesis in an organism or community that the file does not name
Subsystem of GCA_900447045.1 (dienerlab/2026_strain_course), a genome-scale metabolic model of an organism or community that the file does not name. It holds 5 reactions and 2 genes.

- Glucose-1-phosphate ⇌ D-glucose-6-phosphate in the cytosol. alpha-D-Glucose 1-phosphate 1,6-phosphomutase (EC 5.4.2.2), encoded by UAWH01000014_1_1266. KEGG R08639; MetaNetX MNXR102548.
- Ribose 1-phosphate ⇌ ribose-5-phosphate in the cytosol. D-Ribose 1,5-phosphomutase (EC 5.4.2.2), encoded by UAWH01000014_1_1266 or UAWH01000018_1_122. MetaNetX MNXR106810.
- alpha-D-Hexose 1-phosphate ⇌ alpha-D-Hexose 6-phosphate in the cytosol. alpha-D-Hexose 1-phosphate 1,6-phosphomutase (EC 5.4.2.2), encoded by UAWH01000014_1_1266. KEGG R03319; MetaNetX MNXR108091.
- Glucose-1-phosphate ⇌ beta-D-Glucose 6-phosphate in the cytosol. alpha-D-glucose 1,6-phosphomutase (EC 5.4.2.2), encoded by UAWH01000014_1_1266.
- Ribose 1-phosphate ⇌ alpha-D-Ribose 5-phosphate in the cytosol. D-Ribose 1,5-phosphomutase (EC 5.4.2.2), encoded by UAWH01000014_1_1266 or UAWH01000018_1_122.

Genes: UAWH01000014_1_1266, UAWH01000018_1_122